Pathway: 2-Oxocarboxylic acid metabolism - Argopecten irradians (bay scallop)
KEGG pathway airr01210
Organism: Argopecten irradians (bay scallop) (Eukaryotes > Animals > other Protostomes > Mollusks)
The steps and any description are KEGG's general ones. This genome's genes are matched to them by orthology.
Class: Pathway map

[Citrate cycle, first carbon oxidation, oxaloacetate => 2-oxoglutarate (module M00010, complete in this genome)]
Step 1: Oxaloacetate + Acetyl-CoA => Citrate. Citrate + CoA <=> Acetyl-CoA + H2O + Oxaloacetate (R00351, EC 2.3.3.1). Catalysed by citrate synthase: 138314378.
Step 2: Citrate => Isocitrate. Citrate <=> cis-Aconitate + H2O (R01325, EC 4.2.1.3). Catalysed by aconitate hydratase: 138306791, 138323223, 138323225. Then: Isocitrate <=> cis-Aconitate + H2O (R01900, EC 4.2.1.3). Catalysed by aconitate hydratase: 138306791, 138323223, 138323225. Alternatively: Citrate <=> Isocitrate (R01324, EC 4.2.1.3). Catalysed by aconitate hydratase: 138306791, 138323223, 138323225.
Step 3: Isocitrate => 2-Oxoglutarate. Isocitrate + NADP+ <=> Oxalosuccinate + NADPH + H+ (R01899, EC 1.1.1.42). Catalysed by isocitrate dehydrogenase: 138309855, 138329409. Then: Oxalosuccinate <=> 2-Oxoglutarate + CO2 (R00268, EC 1.1.1.42). Catalysed by isocitrate dehydrogenase: 138309855, 138329409. Alternatively: Isocitrate + NADP+ <=> 2-Oxoglutarate + CO2 + NADPH + H+ (R00267, EC 1.1.1.42). Catalysed by isocitrate dehydrogenase: 138309855, 138329409. Alternatively: Isocitrate + NAD+ <=> 2-Oxoglutarate + CO2 + NADH + H+ (R00709, EC 1.1.1.41). Catalysed by isocitrate dehydrogenase (NAD+): 138321925, 138333792, 138335911.

[Further reactions]
* 3-Methyl-2-oxobutanoic acid <=> L-Valine. L-Valine + 2-Oxoglutarate <=> 3-Methyl-2-oxobutanoic acid + L-Glutamate (R01214, EC 2.6.1.42). Catalysed by branched-chain amino acid aminotransferase: 138330027, 138330392.
* (S)-3-Methyl-2-oxopentanoic acid <=> L-Isoleucine. L-Isoleucine + 2-Oxoglutarate <=> (S)-3-Methyl-2-oxopentanoic acid + L-Glutamate (R02199, EC 2.6.1.42). Catalysed by branched-chain amino acid aminotransferase: 138330027, 138330392.
* N-Acetylornithine => L-Ornithine. N-Acetylornithine + H2O <=> Acetate + L-Ornithine (R00669, EC 3.5.1.14). Catalysed by aminoacylase: 138336799.
* 2-Oxoglutarate <=> L-Glutamate. L-Alanine + 2-Oxoglutarate <=> Pyruvate + L-Glutamate (R00258, EC 2.6.1.2). Catalysed by alanine transaminase: 138315456, 138336405.
* Links 2-Oxoglutarate + L-Phenylalanine and L-Glutamate + Phenylpyruvate. L-Phenylalanine + 2-Oxoglutarate <=> Phenylpyruvate + L-Glutamate (R00694, EC 2.6.1.1). Catalysed by aspartate aminotransferase, cytoplasmic: 138334333; aspartate aminotransferase, mitochondrial: 138316190.
* Links 2-Oxoglutarate + L-Tyrosine and L-Glutamate + 3-(4-Hydroxyphenyl)pyruvate. L-Tyrosine + 2-Oxoglutarate <=> 3-(4-Hydroxyphenyl)pyruvate + L-Glutamate (R00734, EC 2.6.1.1). Catalysed by aspartate aminotransferase, cytoplasmic: 138334333; aspartate aminotransferase, mitochondrial: 138316190.
* 2-Oxoglutarate => Succinyl-CoA. 2-Oxoglutarate + CoA + NAD+ <=> Succinyl-CoA + CO2 + NADH + H+ (R08549, EC 1.2.1.105). Catalysed by 2-oxoglutarate dehydrogenase E1 component: 138323614; dihydrolipoyl dehydrogenase: 138336859; 2-oxoglutarate dehydrogenase E2 component (dihydrolipoamide succinyltransferase): 138318451.
* 2-Oxoadipate => Glutaryl-CoA. 2-Oxoadipate + CoA + NAD+ <=> Glutaryl-CoA + CO2 + NADH + H+ (R01933, EC 1.2.1.-). Catalysed by dihydrolipoyl dehydrogenase: 138336859; 2-oxoglutarate dehydrogenase E2 component (dihydrolipoamide succinyltransferase): 138318451; 2-oxoadipate dehydrogenase E1 component: 138318362.
* 2-Oxoadipate <=> L-2-Aminoadipate. L-2-Aminoadipate + 2-Oxoglutarate <=> 2-Oxoadipate + L-Glutamate (R01939, EC 2.6.1.39). Catalysed by kynurenine/2-aminoadipate aminotransferase: 138324803, 138324804, 138325298, 138325309.
* Pyruvate => Acetyl-CoA. Pyruvate + CoA + NAD+ <=> Acetyl-CoA + CO2 + NADH + H+ (R00209, EC 1.2.1.104). Catalysed by pyruvate dehydrogenase E1 component subunit alpha: 138323465; pyruvate dehydrogenase E1 component subunit beta: 138304734; dihydrolipoyl dehydrogenase: 138336859; pyruvate dehydrogenase E2 component (dihydrolipoyllysine-residue acetyltransferase): 138309330.
* 3-Methyl-2-oxobutanoic acid => 2-Methylpropanoyl-CoA. 3-Methyl-2-oxobutanoic acid + CoA + NAD+ <=> 2-Methylpropanoyl-CoA + CO2 + NADH + H+ (R01210, EC 1.2.1.25). Catalysed by 2-oxoisovalerate dehydrogenase E1 component subunit alpha: 138318498; 2-oxoisovalerate dehydrogenase E1 component subunit beta: 138327956; dihydrolipoyl dehydrogenase: 138336859; 2-oxoisovalerate dehydrogenase E2 component (dihydrolipoyl transacylase): 138324733.
* 2-Oxobutanoate <=> (S)-2-Aminobutanoate. (S)-2-Aminobutanoate + 2-Oxoglutarate <=> 2-Oxobutanoate + L-Glutamate (R10991, EC 2.6.1.42). Catalysed by branched-chain amino acid aminotransferase: 138330027, 138330392.
* 2-Oxobutanoate <=> (S)-2-Aminobutanoate. L-Alanine + 2-Oxobutanoate <=> Pyruvate + (S)-2-Aminobutanoate (R10992, EC 2.6.1.44). Catalysed by alanine-glyoxylate transaminase / (R)-3-amino-2-methylpropionate-pyruvate transaminase: 138315359.
* (S)-3-Methyl-2-oxopentanoic acid => (S)-2-Methylbutanoyl-CoA. (S)-3-Methyl-2-oxopentanoic acid + CoA + NAD+ <=> (S)-2-Methylbutanoyl-CoA + CO2 + NADH + H+ (R03171, EC 1.2.1.25). Catalysed by 2-oxoisovalerate dehydrogenase E1 component subunit alpha: 138318498; 2-oxoisovalerate dehydrogenase E1 component subunit beta: 138327956; dihydrolipoyl dehydrogenase: 138336859; 2-oxoisovalerate dehydrogenase E2 component (dihydrolipoyl transacylase): 138324733.
* Oxaloacetate <=> L-Aspartate. L-Aspartate + 2-Oxoglutarate <=> Oxaloacetate + L-Glutamate (R00355, EC 2.6.1.1). Catalysed by aspartate aminotransferase, cytoplasmic: 138334333; aspartate aminotransferase, mitochondrial: 138316190.
* 4-Methyl-2-oxopentanoate <=> L-Leucine. L-Leucine + 2-Oxoglutarate <=> 4-Methyl-2-oxopentanoate + L-Glutamate (R01090, EC 2.6.1.42). Catalysed by branched-chain amino acid aminotransferase: 138330027, 138330392.
* 4-Methyl-2-oxopentanoate => 3-Methylbutanoyl-CoA. 4-Methyl-2-oxopentanoate + CoA + NAD+ <=> 3-Methylbutanoyl-CoA + CO2 + NADH + H+ (R01651, EC 1.2.1.25). Catalysed by 2-oxoisovalerate dehydrogenase E1 component subunit alpha: 138318498; 2-oxoisovalerate dehydrogenase E1 component subunit beta: 138327956; dihydrolipoyl dehydrogenase: 138336859; 2-oxoisovalerate dehydrogenase E2 component (dihydrolipoyl transacylase): 138324733.
* L-Alanine <=> Pyruvate. L-Alanine + Glyoxylate <=> Pyruvate + Glycine (R00369, EC 2.6.1.44). Catalysed by alanine-glyoxylate transaminase / (R)-3-amino-2-methylpropionate-pyruvate transaminase: 138315359; alanine-glyoxylate transaminase / serine-glyoxylate transaminase / serine-pyruvate transaminase: 138320764.
* Links 2-Oxo-5-methylthiopentanoic acid and Homomethionine. 2-Oxo-5-methylthiopentanoic acid + L-Amino acid <=> Homomethionine + 2-Oxo acid (R08622, EC 2.6.1.-). Catalysed by branched-chain amino acid aminotransferase: 138330027, 138330392.
* Links 2-Oxo-6-methylthiohexanoic acid and Dihomomethionine. 2-Oxo-6-methylthiohexanoic acid + L-Amino acid <=> Dihomomethionine + 2-Oxo acid (R08626, EC 2.6.1.-). Catalysed by branched-chain amino acid aminotransferase: 138330027, 138330392.

[Modules complete in this genome]
* Lysine degradation, lysine => saccharopine => acetoacetyl-CoA (M00032)
* Citrate cycle, first carbon oxidation, oxaloacetate => 2-oxoglutarate (M00010)
* Pyruvate oxidation, pyruvate => acetyl-CoA (M00307)
